Path2Models BMID000000141708: genome-scale metabolic model of Thermincola potens (strain JR)
Generated automatically from KEGG and MetaCyc with the SuBliMinaL Toolbox for the Path2Models project (PMID 24180668). The file also holds 1451 placeholder transport steps without genes, one for each metabolite, which are not listed.

The model has 1431 reactions, 2841 metabolites and 1126 genes. Metabolites by compartment: intracellular 1404, extracellular 1404, biomass 33.
The model assigns no subsystems; reactions are grouped by the KEGG pathway of their KEGG reaction, so a group may be only a fragment of its pathway. Arrows are two-way because the pipeline did not curate directions.

Subsystems (reactions, genes):
- Reactions with no subsystem: 529, 382
- Purine metabolism: 91, 90
- Pyrimidine metabolism: 65, 59
- Porphyrin and chlorophyll metabolism: 54, 71
- Fatty acid biosynthesis: 44, 10
- Arginine and proline metabolism: 40, 65
- Glycolysis / Gluconeogenesis: 38, 57
- Methane metabolism: 34, 93
- Pyruvate metabolism: 34, 57
- Cysteine and methionine metabolism: 33, 42
- Amino sugar and nucleotide sugar metabolism: 31, 38
- Phenylalanine, tyrosine and tryptophan biosynthesis: 28, 41
- Aminoacyl-tRNA biosynthesis: 28, 51
- Glycine, serine and threonine metabolism: 26, 37
- Carbon fixation pathways in prokaryotes: 26, 80
- Ubiquinone and other terpenoid-quinone biosynthesis: 25, 17
- Pentose phosphate pathway: 24, 33
- Valine, leucine and isoleucine biosynthesis: 24, 20
- One carbon pool by folate: 23, 26
- Pantothenate and CoA biosynthesis: 23, 28
- Alanine, aspartate and glutamate metabolism: 21, 33
- Glycerophospholipid metabolism: 21, 26
- Carbon fixation in photosynthetic organisms: 19, 26
- Citrate cycle (TCA cycle): 19, 26
- Lysine biosynthesis: 19, 29
- Folate biosynthesis: 19, 17
- Nitrogen metabolism: 17, 32
- Nicotinate and nicotinamide metabolism: 17, 15
- Glyoxylate and dicarboxylate metabolism: 16, 33
- Peptidoglycan biosynthesis: 16, 23
- Histidine metabolism: 16, 19
- Terpenoid backbone biosynthesis: 16, 21
- Butanoate metabolism: 15, 16
- Galactose metabolism: 14, 12
- Starch and sucrose metabolism: 13, 17
- Phenylalanine metabolism: 13, 14
- Thiamine metabolism: 13, 15
- Fructose and mannose metabolism: 12, 20
- Riboflavin metabolism: 11, 11
- Biotin metabolism: 11, 8
- Glutathione metabolism: 10, 6
- Vitamin B6 metabolism: 10, 8
- Sulfur metabolism: 9, 16
- Benzoate degradation: 9, 10
- Glycerolipid metabolism: 9, 12
- Valine, leucine and isoleucine degradation: 8, 14
- Selenocompound metabolism: 8, 12
- Propanoate metabolism: 8, 16
- Biosynthesis of unsaturated fatty acids: 6, 5
- beta-Alanine metabolism: 6, 7
- D-Glutamine and D-glutamate metabolism: 6, 18
- Lysine degradation: 6, 3
- Steroid degradation: 6, 1
- Fatty acid degradation: 5, 6
- Tyrosine metabolism: 5, 5
- Cyanoamino acid metabolism: 4, 6
- C5-Branched dibasic acid metabolism: 4, 7
- Xylene degradation: 4, 4
- Chloroalkane and chloroalkene degradation: 4, 6
- Tryptophan metabolism: 4, 3
- Pentose and glucuronate interconversions: 3, 5
- Glucosinolate biosynthesis: 3, 3
- Taurine and hypotaurine metabolism: 3, 9
- Streptomycin biosynthesis: 3, 5
- Polyketide sugar unit biosynthesis: 3, 5
- alpha-Linolenic acid metabolism: 3, 1
- Ascorbate and aldarate metabolism: 3, 2
- Novobiocin biosynthesis: 2, 4
- Isoquinoline alkaloid biosynthesis: 2, 2
- Tropane, piperidine and pyridine alkaloid biosynthesis: 2, 2
- Styrene degradation: 2, 2
- D-Alanine metabolism: 2, 5
- Butirosin and neomycin biosynthesis: 2, 2
- Naphthalene degradation: 2, 2
- Aminobenzoate degradation: 2, 2
- Inositol phosphate metabolism: 1, 2
- Atrazine degradation: 1, 6
- Caprolactam degradation: 1, 2
- Dioxin degradation: 1, 3
- Benzoxazinoid biosynthesis: 1, 3
- Biosynthesis of vancomycin group antibiotics: 1, 2
- Tetracycline biosynthesis: 1, 3
- Aflatoxin biosynthesis: 1, 3
- Nitrotoluene degradation: 1, 13
- Fatty acid elongation: 1, 1
- Zeatin biosynthesis: 1, 1
- N-Glycan biosynthesis: 1, 1
- Biosynthesis of ansamycins: 1, 2
- Arachidonic acid metabolism: 1, 1
- Polycyclic aromatic hydrocarbon degradation: 1, 0
- Biosynthesis of siderophore group nonribosomal peptides: 1, 1

Biomass reaction BIOMASS_REACTION: glycine + L-tyrosine zwitterion + L-aspartate(1-) + L-lysinium(1+) + L-threonine zwitterion + L-isoleucine zwitterion + L-leucine zwitterion + L-valine zwitterion + L-argininium(1+) + L-asparagine zwitterion + glutamate(1-) + L-glutamine zwitterion + L-proline + L-histidine zwitterion + L-alanine zwitterion + L-serine + L-cysteine zwitterion + L-methionine zwitterion + L-phenylalanine + L-tryptophan zwitterion + AMP + GMP(3-) + CMP + UMP(2-) + dAMP + dGMP(2-) + dCMP(2-) + dTMP + glycogen + ATP => ADP + phosphate + biomass